NAD metabolism in Escherichia coli P0302308 12
Subsystem of AGORA2 Escherichia coli P0302308 12, a genome-scale metabolic model of Escherichia coli P0302308 12, version 2.01. It holds 18 reactions and 16 genes.

1. L-aspartate oxidase (ASPO1), EC 1.4.3.16
   L-aspartate + H2O + O2 -> Hydrogen peroxide + Ammonium + Oxaloacetate  (cytosol)
   Genes: ECP030230812_RS11005
   MetaNetX MNXR81763

2. L-aspartate oxidase (ASPO5), EC 1.4.3.16
   L-aspartate + Fumarate -> H+ + Iminoaspartate + Succinate  (cytosol)

3. quinolinate synthase (QULNS), EC 4.1.99.-
   Dihydroxyacetone phosphate + Iminoaspartate -> 2 H2O + phosphate + quinolinate(2-)  (cytosol)
   Genes: 1116160.3.2590.peg
   MetaNetX MNXR84092

4. Nicotinate-Nucleotide Diphosphorylase (Carboxylating) (NNDPR), EC 2.4.2.19
   2 H+ + 5-Phospho-alpha-D-ribose 1-diphosphate + quinolinate(2-) -> CO2 + Nicotinate D-ribonucleotide + Diphosphate  (cytosol)
   Genes: 1116160.3.106.peg
   Rhea 12736; KEGG R03348; MetaNetX MNXR101980

5. Nicotinate-Nucleotide Adenylyltransferase (NNATr), EC 2.7.7.1, 2.7.7.18
   ATP + H+ + Nicotinate D-ribonucleotide -> Deamino-NAD+ + Diphosphate  (cytosol)
   Genes: 1116160.3.753_4.peg
   Rhea 22863; KEGG R03005; MetaNetX MNXR101978

6. NAD synthase (nh3) (NADS1), EC 6.3.1.5, 6.3.5.1
   ATP + Deamino-NAD+ + Ammonium -> AMP + H+ + NAD+ + Diphosphate  (cytosol)
   Genes: 1116160.3.1872.peg
   Rhea 21191; KEGG R00189; MetaNetX MNXR101897

7. Nicotinate-nucleotide dimethylbenzimidazole phosphoribosyltransferase (NNDMBRT), EC 2.4.2.21
   5,6-Dimethylbenzimidazole + Nicotinate D-ribonucleotide -> N1-(5-Phospho-alpha-D-ribosyl)-5,6-dimethylbenzimidazole + H+ + Nicotinate  (cytosol)
   Genes: ECP030230812_RS14055
   MetaNetX MNXR3837

8. NAPRTase (NAPRT), EC 2.4.2.11
   H+ + Nicotinate + 5-Phospho-alpha-D-ribose 1-diphosphate -> Nicotinate D-ribonucleotide + Diphosphate  (cytosol)
   Genes: ECP030230812_RS18920
   MetaNetX MNXR101910

9. Nicotinate D-Ribonucleotide Phosphohydrolase (NT5C), EC 3.1.3.-, 3.1.3.5
   H2O + Nicotinate D-ribonucleotide -> Nicotinate D-ribonucleoside + phosphate  (cytosol)
   Genes: ECP030230812_RS21335
   Rhea 30938; KEGG R03346; MetaNetX MNXR102027

10. nucleotide phosphatase (NP1_r), EC 2.4.2.1
   H+ + Nicotinate + alpha-D-Ribose 1-phosphate <-> Nicotinate D-ribonucleoside + phosphate  (cytosol)
   Genes: ECP030230812_RS01730
   MetaNetX MNXR3856

11. L-aspartate oxidase (ASPO6), EC 1.4.3.16
   L-aspartate + O2 -> Hydrogen peroxide + H+ + Iminoaspartate  (cytosol)
   Genes: 1116160.3.2783.peg
   MetaNetX MNXR81767

12. NAD Kinase (NADK), EC 2.7.1.23
   ATP + NAD+ -> ADP + H+ + NADP+  (cytosol)
   Genes: ECP030230812_RS10830
   Rhea 18632; KEGG R00104; MetaNetX MNXR101882

13. NAD kinase (dTTP) (NADK2), EC 2.7.1.23
   dTTP + NAD+ -> dTDP + H+ + NADP+  (cytosol)
   Genes: ECP030230812_RS10830
   MetaNetX MNXR94325

14. nicotinamide-nucleotide adenylyltransferase (NMNAT), EC 2.7.7.1, 2.7.7.18
   ATP + H+ + NMN -> NAD+ + Diphosphate  (cytosol)
   Genes: ECP030230812_RS01700
   Rhea 21363; KEGG R00137; MetaNetX MNXR95841

15. NMN phosphatase (NMNPH), EC 3.1.3.2
   ADP + H+ + NMN -> ATP + N-Ribosylnicotinamide  (cytosol)
   Genes: ECP030230812_RS01700
   MetaNetX MNXR4644

16. Purine-Nucleoside Phosphorylase (PNP), EC 2.4.2.-, 2.4.2.1
   phosphate + N-Ribosylnicotinamide <-> H+ + Nicotinamide + alpha-D-Ribose 1-phosphate  (cytosol)
   Genes: ECP030230812_RS01730
   KEGG R02294; MetaNetX MNXR103048

17. nicotinamidase (NNAM), EC 3.5.1.19
   H2O + Nicotinamide -> Nicotinate + Ammonium  (cytosol)
   Genes: ECP030230812_RS15170
   MetaNetX MNXR83458

18. NAD(P) transhydrogenase (B-specific) (THD1), EC 1.6.1.1
   NAD+ + NADPH <-> NADH + NADP+  (cytosol)
   Genes: ECP030230812_RS03775 or ECP030230812_RS15985 or ECP030230812_RS15990
   MetaNetX MNXR3771

Genes: ECP030230812_RS11005, 1116160.3.2783.peg, ECP030230812_RS10830, 1116160.3.1872.peg, ECP030230812_RS18920, ECP030230812_RS01700, ECP030230812_RS15170, 1116160.3.753_4.peg, ECP030230812_RS14055, 1116160.3.106.peg, ECP030230812_RS01730, ECP030230812_RS21335, 1116160.3.2590.peg, ECP030230812_RS03775, ECP030230812_RS15985, ECP030230812_RS15990